One subsystem of KBase model GCF_000009765.2, a genome-scale metabolic model of Streptomyces avermitilis MA-4680 = NBRC 14893: 59 reactions and 70 genes.
The model file names no subsystems; reactions are grouped by the subsystem or pathway that their identifiers have in BiGG, VMH, KEGG or MetaCyc, so a group may be only a fragment of its pathway.

1. L-methionine R-oxide transport via ABC system
   H2O [cytosol] + ATP [cytosol] + L-methionine R-oxide [extracellular space] => ADP [cytosol] + Phosphate [cytosol] + H+ [cytosol] + L-methionine R-oxide [cytosol]
   Genes: SAVERM_RS34875 and SAVERM_RS34870 and SAVERM_RS34865

2. Lead (Pb+2) ABC transporter
   H2O [cytosol] + ATP [cytosol] + Pb [cytosol] => ADP [cytosol] + Phosphate [cytosol] + H+ [cytosol] + Pb [extracellular space]
   Genes: SAVERM_RS03575 and SAVERM_RS27520

3. oligopeptide-transporting ATPase, EC 3.6.3.23, 3.A.1.5.-
   H2O [cytosol] + ATP [cytosol] + L-alanylglycine [extracellular space] => ADP [cytosol] + Phosphate [cytosol] + H+ [cytosol] + L-alanylglycine [cytosol]
   Genes: (SAVERM_RS16345 and SAVERM_RS16300 and SAVERM_RS14395) or (SAVERM_RS16325 and SAVERM_RS16310 and SAVERM_RS15815) or (SAVERM_RS14400 and SAVERM_RS16340 and SAVERM_RS16305) or (SAVERM_RS34270 and SAVERM_RS15825 and SAVERM_RS04845 and SAVERM_RS16445 and SAVERM_RS16320 and SAVERM_RS16330)

4. Dipeptide transport via ABC system (ala-thr), EC 3.A.1.5.-
   H2O [cytosol] + ATP [cytosol] + ala-L-Thr-L [extracellular space] => ADP [cytosol] + Phosphate [cytosol] + H+ [cytosol] + ala-L-Thr-L [cytosol]
   Genes: (SAVERM_RS16345 and SAVERM_RS16300 and SAVERM_RS14395) or (SAVERM_RS16325 and SAVERM_RS16310 and SAVERM_RS15815) or (SAVERM_RS14400 and SAVERM_RS16340 and SAVERM_RS16305) or (SAVERM_RS34270 and SAVERM_RS15825 and SAVERM_RS04845 and SAVERM_RS16445 and SAVERM_RS16320 and SAVERM_RS16330)

5. phosphate ABC transporter permease protein
   PPi [cytosol] + H+ [cytosol] => PPi [extracellular space] + H+ [extracellular space]
   Genes: SAVERM_RS21000 and SAVERM_RS33005

6. Dipeptide transport via ABC system (ala-glu), EC 3.A.1.5.-
   H2O [cytosol] + ATP [cytosol] + ala-L-glu-L [extracellular space] => ADP [cytosol] + Phosphate [cytosol] + H+ [cytosol] + ala-L-glu-L [cytosol]
   Genes: (SAVERM_RS16345 and SAVERM_RS16300 and SAVERM_RS14395) or (SAVERM_RS16325 and SAVERM_RS16310 and SAVERM_RS15815) or (SAVERM_RS14400 and SAVERM_RS16340 and SAVERM_RS16305) or (SAVERM_RS34270 and SAVERM_RS15825 and SAVERM_RS04845 and SAVERM_RS16445 and SAVERM_RS16320 and SAVERM_RS16330)

7. salicin transport via PEP:Pyr PTS
   Phosphoenolpyruvate [cytosol] + Salicin [extracellular space] <=> Pyruvate [cytosol] + Salicin-6P [cytosol]
   Genes: ptsP

8. ATP phosphohydrolase (disaccharide-importing), EC 3.6.3.18
   H2O [cytosol] + ATP [cytosol] + LACT [extracellular space] => ADP [cytosol] + Phosphate [cytosol] + H+ [cytosol] + LACT [cytosol]
   Genes: SAVERM_RS35015 and SAVERM_RS35010 and SAVERM_RS35005

9. oligopeptide-transporting ATPase, EC 3.6.3.23, 3.A.1.5.-
   H2O [cytosol] + ATP [cytosol] + Cys-Gly [extracellular space] => ADP [cytosol] + Phosphate [cytosol] + H+ [cytosol] + Cys-Gly [cytosol]
   Genes: (SAVERM_RS16345 and SAVERM_RS16300 and SAVERM_RS14395) or (SAVERM_RS16325 and SAVERM_RS16310 and SAVERM_RS15815) or (SAVERM_RS14400 and SAVERM_RS16340 and SAVERM_RS16305) or (SAVERM_RS34270 and SAVERM_RS15825 and SAVERM_RS04845 and SAVERM_RS16445 and SAVERM_RS16320 and SAVERM_RS16330)

10. Ammonia transport via diffusion
   NH3 [extracellular space] <=> NH3 [cytosol]
   Genes: SAVERM_RS28865 and SAVERM_RS13800

11. nickel transport via ABC system, EC 3.6.3.24, 7.2.2.i
   H2O [cytosol] + ATP [cytosol] + Ni2+ [extracellular space] => ADP [cytosol] + Phosphate [cytosol] + H+ [cytosol] + Ni2+ [cytosol]
   Genes: nicT and nicT

12. hexanesulfonate transport via ABC system
   H2O [cytosol] + ATP [cytosol] + hexanesulfonate [extracellular space] => ADP [cytosol] + Phosphate [cytosol] + H+ [cytosol] + hexanesulfonate [cytosol]
   Genes: SAVERM_RS08265 and SAVERM_RS08275 and SAVERM_RS08270

13. oligopeptide-transporting ATPase, EC 3.6.3.23, 3.A.1.5.-
   H2O [cytosol] + ATP [cytosol] + Gly-Met [extracellular space] => ADP [cytosol] + Phosphate [cytosol] + H+ [cytosol] + Gly-Met [cytosol]
   Genes: (SAVERM_RS16345 and SAVERM_RS16300 and SAVERM_RS14395) or (SAVERM_RS16325 and SAVERM_RS16310 and SAVERM_RS15815) or (SAVERM_RS14400 and SAVERM_RS16340 and SAVERM_RS16305) or (SAVERM_RS34270 and SAVERM_RS15825 and SAVERM_RS04845 and SAVERM_RS16445 and SAVERM_RS16320 and SAVERM_RS16330)

14. Proline-specific permease
   H+ [extracellular space] + GABA [extracellular space] <=> H+ [cytosol] + GABA [cytosol]
   Genes: SAVERM_RS28005

15. cytochrome oxidase bo3 (ubiquinol-8: 2.5 protons)
   0.5 O2 [cytosol] + 2.5 H+ [cytosol] + Ubiquinol-8 [cytosol] => H2O [cytosol] + 2.5 H+ [extracellular space] + Ubiquinone-8 [cytosol]
   Genes: (cydB and SAVERM_RS10140 and SAVERM_RS22030) or (SAVERM_RS37515 and sdhC) or (SAVERM_RS32355 and qcrB and qcrA) or cydD

16. oligopeptide-transporting ATPase, EC 3.6.3.23, 3.A.1.5.-
   H2O [cytosol] + ATP [cytosol] + ala-L-asp-L [extracellular space] => ADP [cytosol] + Phosphate [cytosol] + H+ [cytosol] + ala-L-asp-L [cytosol]
   Genes: (SAVERM_RS16345 and SAVERM_RS16300 and SAVERM_RS14395) or (SAVERM_RS16325 and SAVERM_RS16310 and SAVERM_RS15815) or (SAVERM_RS14400 and SAVERM_RS16340 and SAVERM_RS16305) or (SAVERM_RS34270 and SAVERM_RS15825 and SAVERM_RS04845 and SAVERM_RS16445 and SAVERM_RS16320 and SAVERM_RS16330)

17. Gly-Phe ABC transporters, EC 3.A.1.5.-
   H2O [cytosol] + ATP [cytosol] + Gly-Phe [extracellular space] => ADP [cytosol] + Phosphate [cytosol] + H+ [cytosol] + Gly-Phe [cytosol]
   Genes: (SAVERM_RS16345 and SAVERM_RS16300 and SAVERM_RS14395) or (SAVERM_RS16325 and SAVERM_RS16310 and SAVERM_RS15815) or (SAVERM_RS14400 and SAVERM_RS16340 and SAVERM_RS16305) or (SAVERM_RS34270 and SAVERM_RS15825 and SAVERM_RS04845 and SAVERM_RS16445 and SAVERM_RS16320 and SAVERM_RS16330)

18. Butyro-betaine ABC transport
   H2O [cytosol] + ATP [cytosol] + Butyro-betaine [extracellular space] => ADP [cytosol] + Phosphate [cytosol] + H+ [cytosol] + Butyro-betaine [cytosol]
   Genes: SAVERM_RS17750

19. Gly-Cys ABC transporters, EC 3.A.1.5.-
   H2O [cytosol] + ATP [cytosol] + Gly-Cys [extracellular space] => ADP [cytosol] + Phosphate [cytosol] + H+ [cytosol] + Gly-Cys [cytosol]
   Genes: (SAVERM_RS16345 and SAVERM_RS16300 and SAVERM_RS14395) or (SAVERM_RS16325 and SAVERM_RS16310 and SAVERM_RS15815) or (SAVERM_RS14400 and SAVERM_RS16340 and SAVERM_RS16305) or (SAVERM_RS34270 and SAVERM_RS15825 and SAVERM_RS04845 and SAVERM_RS16445 and SAVERM_RS16320 and SAVERM_RS16330)

20. oligopeptide-transporting ATPase, EC 3.6.3.23, 3.A.1.5.-
   H2O [cytosol] + ATP [cytosol] + Gly-Gln [extracellular space] => ADP [cytosol] + Phosphate [cytosol] + H+ [cytosol] + Gly-Gln [cytosol]
   Genes: (SAVERM_RS16345 and SAVERM_RS16300 and SAVERM_RS14395) or (SAVERM_RS16325 and SAVERM_RS16310 and SAVERM_RS15815) or (SAVERM_RS14400 and SAVERM_RS16340 and SAVERM_RS16305) or (SAVERM_RS34270 and SAVERM_RS15825 and SAVERM_RS04845 and SAVERM_RS16445 and SAVERM_RS16320 and SAVERM_RS16330)

21. allantoin transport in via proton symport
   H+ [extracellular space] + Allantoin [extracellular space] <=> H+ [cytosol] + Allantoin [cytosol]
   Genes: SAVERM_RS13820 and SAVERM_RS10265 and SAVERM_RS37020 and SAVERM_RS04415

22. cytosine transport in via proton symport
   H+ [extracellular space] + Cytosine [extracellular space] <=> H+ [cytosol] + Cytosine [cytosol]
   Genes: SAVERM_RS13820 and SAVERM_RS10265 and SAVERM_RS37020 and SAVERM_RS04415

23. Thiamine transporter
   H+ [extracellular space] + Thiamin [extracellular space] <=> H+ [cytosol] + Thiamin [cytosol]
   Genes: SAVERM_RS13820 and SAVERM_RS37020 and SAVERM_RS10265 and SAVERM_RS04415

24. monosaccharide-transporting ATPase, EC 3.6.3.17
   H2O [cytosol] + ATP [cytosol] + Thyminose [extracellular space] => ADP [cytosol] + Phosphate [cytosol] + H+ [cytosol] + Thyminose [cytosol]
   Genes: SAVERM_RS37385 and rbsD and SAVERM_RS05345 and SAVERM_RS05335 and SAVERM_RS37390 and SAVERM_RS27455 and SAVERM_RS05350

25. Arsenate transporter
   Arsenate [cytosol] => Arsenate [extracellular space]
   Genes: SAVERM_RS38395

26. Inorganic phosphate transporter, EC 2.A.20.-.-
   Phosphate [cytosol] + H+ [cytosol] => Phosphate [extracellular space] + H+ [extracellular space]
   Genes: SAVERM_RS21000 and SAVERM_RS33005

27. Gly-Try ABC transporters, EC 3.A.1.5.-
   H2O [cytosol] + ATP [cytosol] + Gly-Tyr [extracellular space] => ADP [cytosol] + Phosphate [cytosol] + H+ [cytosol] + Gly-Tyr [cytosol]
   Genes: (SAVERM_RS16345 and SAVERM_RS16300 and SAVERM_RS14395) or (SAVERM_RS16325 and SAVERM_RS16310 and SAVERM_RS15815) or (SAVERM_RS14400 and SAVERM_RS16340 and SAVERM_RS16305) or (SAVERM_RS34270 and SAVERM_RS15825 and SAVERM_RS04845 and SAVERM_RS16445 and SAVERM_RS16320 and SAVERM_RS16330)

28. Proton sodium antiport
   H+ [cytosol] + Na+ [extracellular space] <=> H+ [extracellular space] + Na+ [cytosol]
   Genes: nhaA

29. cobalt transport in/out via permease (no H+)
   Co2+ [cytosol] <=> Co2+ [extracellular space]
   Genes: SAVERM_RS16115 and corA and SAVERM_RS10500 and SAVERM_RS10710 and corA

30. arsenobetaine transport in via ABC system
   H2O [cytosol] + ATP [cytosol] + ARSENOBETAINE [extracellular space] => ADP [cytosol] + Phosphate [cytosol] + H+ [cytosol] + ARSENOBETAINE [cytosol]
   Genes: SAVERM_RS17750

31. L-methionine S-oxide transport via ABC system
   H2O [cytosol] + ATP [cytosol] + L-Methionine S-oxide [extracellular space] => ADP [cytosol] + Phosphate [cytosol] + H+ [cytosol] + L-Methionine S-oxide [cytosol]
   Genes: SAVERM_RS34865 and SAVERM_RS34875 and SAVERM_RS34870

32. chlorideion transport out via diffusion
   Cl- [cytosol] <=> Cl- [extracellular space]
   Genes: SAVERM_RS24040

33. oligopeptide-transporting ATPase, EC 3.6.3.23, 3.A.1.5.-
   H2O [cytosol] + ATP [cytosol] + Ala-Leu [extracellular space] => ADP [cytosol] + Phosphate [cytosol] + H+ [cytosol] + Ala-Leu [cytosol]
   Genes: (SAVERM_RS16345 and SAVERM_RS16300 and SAVERM_RS14395) or (SAVERM_RS16325 and SAVERM_RS16310 and SAVERM_RS15815) or (SAVERM_RS14400 and SAVERM_RS16340 and SAVERM_RS16305) or (SAVERM_RS34270 and SAVERM_RS15825 and SAVERM_RS04845 and SAVERM_RS16445 and SAVERM_RS16320 and SAVERM_RS16330)

34. cysteate transport via ABC system
   H2O [cytosol] + ATP [cytosol] + L-Cysteate [extracellular space] => ADP [cytosol] + Phosphate [cytosol] + H+ [cytosol] + L-Cysteate [cytosol]
   Genes: SAVERM_RS08265 and SAVERM_RS08275 and SAVERM_RS08270

35. oligopeptide-transporting ATPase, EC 3.6.3.23
   H2O [cytosol] + ATP [cytosol] + gly-asp-L [extracellular space] => ADP [cytosol] + Phosphate [cytosol] + H+ [cytosol] + gly-asp-L [cytosol]
   Genes: (SAVERM_RS16345 and SAVERM_RS16300 and SAVERM_RS14395) or (SAVERM_RS16325 and SAVERM_RS16310 and SAVERM_RS15815) or (SAVERM_RS14400 and SAVERM_RS16340 and SAVERM_RS16305) or (SAVERM_RS34270 and SAVERM_RS15825 and SAVERM_RS04845 and SAVERM_RS16445 and SAVERM_RS16320 and SAVERM_RS16330)

36. nitrate transport in via proton symport
   H+ [extracellular space] + Nitrate [extracellular space] <=> H+ [cytosol] + Nitrate [cytosol]
   Genes: SAVERM_RS26410

37. MOPS transport via ABC system
   H2O [cytosol] + ATP [cytosol] + MOPS [extracellular space] => ADP [cytosol] + Phosphate [cytosol] + H+ [cytosol] + MOPS [cytosol]
   Genes: SAVERM_RS08265 and SAVERM_RS08275 and SAVERM_RS08270

38. Hypoxanthine ion-coupled transport
   H+ [extracellular space] + HYXN [extracellular space] <=> H+ [cytosol] + HYXN [cytosol]
   Genes: SAVERM_RS10860 and SAVERM_RS32840

39. Dipeptide transport via ABC system (gly-pro-L), EC 3.A.1.5.-
   H2O [cytosol] + ATP [cytosol] + gly-pro-L [extracellular space] => ADP [cytosol] + Phosphate [cytosol] + H+ [cytosol] + gly-pro-L [cytosol]
   Genes: (SAVERM_RS16345 and SAVERM_RS16300 and SAVERM_RS14395) or (SAVERM_RS16325 and SAVERM_RS16310 and SAVERM_RS15815) or (SAVERM_RS14400 and SAVERM_RS16340 and SAVERM_RS16305) or (SAVERM_RS34270 and SAVERM_RS15825 and SAVERM_RS04845 and SAVERM_RS16445 and SAVERM_RS16320 and SAVERM_RS16330)

40. cytochrome-c oxidase (H+/e- = 2), EC 1.9.3.1
   0.5 O2 [cytosol] + 6 H+ [cytosol] + 2 Cytochrome c2+ [cytosol] <=> H2O [cytosol] + 4 H+ [extracellular space] + 2 Cytochrome c3+ [cytosol]
   Genes: ctaD and ctaE and ctaD and ctaC

41. D-ribose transport out via ABC system, EC 3.A.1.2.-
   H2O [cytosol] + ATP [cytosol] + D-Ribose [cytosol] => ADP [cytosol] + Phosphate [cytosol] + H+ [cytosol] + D-Ribose [extracellular space]
   Genes: SAVERM_RS37385 and rbsD and SAVERM_RS05345 and SAVERM_RS05335 and SAVERM_RS37390 and SAVERM_RS27455 and SAVERM_RS05350

42. Gly-Leu ABC transporters, EC 3.A.1.5.-
   H2O [cytosol] + ATP [cytosol] + Gly-Leu [extracellular space] => ADP [cytosol] + Phosphate [cytosol] + H+ [cytosol] + Gly-Leu [cytosol]
   Genes: (SAVERM_RS16345 and SAVERM_RS16300 and SAVERM_RS14395) or (SAVERM_RS16325 and SAVERM_RS16310 and SAVERM_RS15815) or (SAVERM_RS14400 and SAVERM_RS16340 and SAVERM_RS16305) or (SAVERM_RS34270 and SAVERM_RS15825 and SAVERM_RS04845 and SAVERM_RS16445 and SAVERM_RS16320 and SAVERM_RS16330)

43. Biotin ABC transporter
   H2O [cytosol] + ATP [cytosol] + BIOT [extracellular space] => ADP [cytosol] + Phosphate [cytosol] + H+ [cytosol] + BIOT [cytosol]
   Genes: SAVERM_RS27985

44. O2 transport via diffusion
   O2 [extracellular space] <=> O2 [cytosol]

45. Dipeptide transport via ABC system (gly-glu)
   H2O [cytosol] + ATP [cytosol] + gly-glu-L [extracellular space] => ADP [cytosol] + Phosphate [cytosol] + H+ [cytosol] + gly-glu-L [cytosol]
   Genes: (SAVERM_RS16345 and SAVERM_RS16300 and SAVERM_RS14395) or (SAVERM_RS16325 and SAVERM_RS16310 and SAVERM_RS15815) or (SAVERM_RS14400 and SAVERM_RS16340 and SAVERM_RS16305) or (SAVERM_RS34270 and SAVERM_RS15825 and SAVERM_RS04845 and SAVERM_RS16445 and SAVERM_RS16320 and SAVERM_RS16330)

46. oligopeptide-transporting ATPase, EC 3.6.3.23, 3.A.1.5.-
   H2O [cytosol] + ATP [cytosol] + Ala-Gln [extracellular space] => ADP [cytosol] + Phosphate [cytosol] + H+ [cytosol] + Ala-Gln [cytosol]
   Genes: (SAVERM_RS16345 and SAVERM_RS16300 and SAVERM_RS14395) or (SAVERM_RS16325 and SAVERM_RS16310 and SAVERM_RS15815) or (SAVERM_RS14400 and SAVERM_RS16340 and SAVERM_RS16305) or (SAVERM_RS34270 and SAVERM_RS15825 and SAVERM_RS04845 and SAVERM_RS16445 and SAVERM_RS16320 and SAVERM_RS16330)

47. Uracil permease, EC 2.A.40.-.-
   H+ [extracellular space] + Uracil [extracellular space] <=> H+ [cytosol] + Uracil [cytosol]
   Genes: (SAVERM_RS13820 and SAVERM_RS37020 and SAVERM_RS10265 and SAVERM_RS04415) or SAVERM_RS35440

48. Dipeptide transport via ABC system (met-ala), EC 3.A.1.5.-
   H2O [cytosol] + ATP [cytosol] + met-L-ala-L [extracellular space] => ADP [cytosol] + Phosphate [cytosol] + H+ [cytosol] + met-L-ala-L [cytosol]
   Genes: (SAVERM_RS16345 and SAVERM_RS16300 and SAVERM_RS14395) or (SAVERM_RS16325 and SAVERM_RS16310 and SAVERM_RS15815) or (SAVERM_RS14400 and SAVERM_RS16340 and SAVERM_RS16305) or (SAVERM_RS34270 and SAVERM_RS15825 and SAVERM_RS04845 and SAVERM_RS16445 and SAVERM_RS16320 and SAVERM_RS16330)

49. Dipeptide transport via ABC system (gly-asn), EC 3.A.1.5.-
   H2O [cytosol] + ATP [cytosol] + gly-asn-L [extracellular space] => ADP [cytosol] + Phosphate [cytosol] + H+ [cytosol] + gly-asn-L [cytosol]
   Genes: (SAVERM_RS16345 and SAVERM_RS16300 and SAVERM_RS14395) or (SAVERM_RS16325 and SAVERM_RS16310 and SAVERM_RS15815) or (SAVERM_RS14400 and SAVERM_RS16340 and SAVERM_RS16305) or (SAVERM_RS34270 and SAVERM_RS15825 and SAVERM_RS04845 and SAVERM_RS16445 and SAVERM_RS16320 and SAVERM_RS16330)

50. oligopeptide-transporting ATPase, EC 3.6.3.23, 3.A.1.5.-
   H2O [cytosol] + ATP [cytosol] + Ala-His [extracellular space] => ADP [cytosol] + Phosphate [cytosol] + H+ [cytosol] + Ala-His [cytosol]
   Genes: (SAVERM_RS16345 and SAVERM_RS16300 and SAVERM_RS14395) or (SAVERM_RS16325 and SAVERM_RS16310 and SAVERM_RS15815) or (SAVERM_RS14400 and SAVERM_RS16340 and SAVERM_RS16305) or (SAVERM_RS34270 and SAVERM_RS15825 and SAVERM_RS04845 and SAVERM_RS16445 and SAVERM_RS16320 and SAVERM_RS16330)

51. CO2 transporter via diffusion
   CO2 [extracellular space] <=> CO2 [cytosol]

52. sulfate transport in via proton symport, EC 2.A.53.-.-
   Sulfate [extracellular space] + H+ [extracellular space] => Sulfate [cytosol] + H+ [cytosol]

53. transport of 4-hydroxybenzyl alcohol [extraorganism-cytosol](passive)
   4-Hydroxy-benzylalcohol [cytosol] => 4-Hydroxy-benzylalcohol [extracellular space]

54. Copper transport via ABC system
   H2O [cytosol] + ATP [cytosol] + Cu2+ [extracellular space] => ADP [cytosol] + Phosphate [cytosol] + Cu2+ [cytosol] + H+ [cytosol]
   Genes: SAVERM_RS03575 and SAVERM_RS27520

55. Copper-transporting ATPase, EC 3.6.3.-, 3.6.3.4, 3.A.3.-.-
   H2O [cytosol] + ATP [cytosol] + Cu2+ [cytosol] => ADP [cytosol] + Phosphate [cytosol] + Cu2+ [extracellular space] + H+ [cytosol]
   Genes: SAVERM_RS03575 and SAVERM_RS27520

56. Mg2+-importing ATPase, EC 3.6.3.2, 7.2.2.m
   H2O [cytosol] + ATP [cytosol] + Mg [extracellular space] => ADP [cytosol] + Phosphate [cytosol] + H+ [cytosol] + Mg [cytosol]

57. magnesium transport in/out via permease (no H+), EC 1.A.35.-.-
   Mg [cytosol] <=> Mg [extracellular space]
   Genes: SAVERM_RS16115 and corA and SAVERM_RS10500 and SAVERM_RS10710 and corA

58. EX_pro_L_e
   L-Proline [cytosol] <=> L-Proline [extracellular space]
   Genes: proP

59. L-proline transport in via proton symport
   H+ [extracellular space] + L-Proline [extracellular space] <=> H+ [cytosol] + L-Proline [cytosol]
   Genes: proP

Genes: SAVERM_RS34875, SAVERM_RS34870, SAVERM_RS34865, SAVERM_RS03575, SAVERM_RS27520, SAVERM_RS16345, SAVERM_RS16300, SAVERM_RS14395, SAVERM_RS16325, SAVERM_RS16310, SAVERM_RS15815, SAVERM_RS14400, SAVERM_RS16340, SAVERM_RS16305, SAVERM_RS34270, SAVERM_RS15825, SAVERM_RS04845, SAVERM_RS16445, SAVERM_RS16320, SAVERM_RS16330, SAVERM_RS21000, SAVERM_RS33005, ptsP, SAVERM_RS35015, SAVERM_RS35010, SAVERM_RS35005, SAVERM_RS28865, SAVERM_RS13800, nicT, SAVERM_RS08265, SAVERM_RS08275, SAVERM_RS08270, SAVERM_RS28005, cydB, SAVERM_RS10140, SAVERM_RS22030, SAVERM_RS37515, sdhC, SAVERM_RS32355, qcrB, qcrA, cydD, SAVERM_RS17750, SAVERM_RS13820, SAVERM_RS10265, SAVERM_RS37020, SAVERM_RS04415, SAVERM_RS37385, rbsD, SAVERM_RS05345, SAVERM_RS05335, SAVERM_RS37390, SAVERM_RS27455, SAVERM_RS05350, SAVERM_RS38395, proP, nhaA, SAVERM_RS16115, corA, SAVERM_RS10500, SAVERM_RS10710, SAVERM_RS24040, SAVERM_RS26410, SAVERM_RS10860, SAVERM_RS32840, ctaD, ctaE, ctaC, SAVERM_RS27985, SAVERM_RS35440

Subsystem: Transport